A KEGG organism pathway
Organism: Stenotrophomonas sp. LM091 (Prokaryotes > Bacteria > other Gammaproteobacteria > Stenotrophomonas)
The steps and any description are KEGG's general ones. This genome's genes are matched to them by orthology.

## Reactions
4-Hydroxybenzaldehyde => 4-Hydroxybenzoate. 4-Hydroxybenzaldehyde + NAD+ + H2O <=> 4-Hydroxybenzoate + NADH + H+ (R01293, EC 1.2.1.28). Catalysed by benzaldehyde dehydrogenase (NAD): BIZ42_07030.
Benzaldehyde => Benzoate. Benzaldehyde + NAD+ + H2O <=> Benzoate + NADH + H+ (R01419, EC 1.2.1.28). Catalysed by benzaldehyde dehydrogenase (NAD): BIZ42_07030.
Benzamide => Benzoate. Benzamide + H2O <=> Benzoate + Ammonia (R05590, EC 3.5.1.4). Catalysed by amidase: BIZ42_13185.
2-Pyrone-4,6-dicarboxylate => (1E)-4-Oxobut-1-ene-1,2,4-tricarboxylate. 2-Pyrone-4,6-dicarboxylate + H2O <=> (1E)-4-Oxobut-1-ene-1,2,4-tricarboxylate (R04277, EC 3.1.1.57). Catalysed by 2-pyrone-4,6-dicarboxylate lactonase: BIZ42_18450.

The pathway described above: Aminobenzoate degradation - Stenotrophomonas sp. LM091
KEGG pathway slm00627
Class: Metabolism > Xenobiotics biodegradation and metabolism
